Beta-alanine metabolism in Mobiluncus mulieris FB024 16
Subsystem of AGORA2 Mobiluncus mulieris FB024 16, a genome-scale metabolic model of Mobiluncus mulieris FB024 16, version 2.01. It holds 5 reactions and 4 genes.
Reactions are grouped by the subsystem they have in other AGORA2 strains.

1. Aminobutyraldehyde Dehydrogenase (ABUTD), EC 1.2.1.-, 1.2.1.19, 1.2.1.3
   4-Aminobutanal + H2O + NAD+ → 4-Aminobutanoate + 2 H+ + NADH  (cytoplasm)
   Genes: HMPREF9278_RS02570 or HMPREF9278_RS07190
   Rhea 19108; KEGG R02549; MetaNetX MNXR95191

2. 4-Aminobutyraldehyde:nad[c]+ oxidoreductase (ABUTR), EC 1.2.1.3
   4-Aminobutanal + H2O + NADP+ ⇌ 4-Aminobutanoate + 2 H+ + NADPH  (cytoplasm)
   Genes: HMPREF9278_RS07190 or HMPREF9278_RS02570
   MetaNetX MNXR14923

3. Aspartate 1-Decarboxylase (ASP1DC), EC 4.1.1.11, 4.1.1.15
   L-aspartate + H+ → beta-alanine + CO2  (cytoplasm)
   Genes: HMPREF9278_RS03180
   Rhea 19500; KEGG R00489; MetaNetX MNXR96077

4. B-alanine-pyruvate aminotransferase (APATr), EC 2.6.1.18
   beta-alanine + Pyruvate ⇌ L-alanine + 3-oxopropanoate  (cytoplasm)
   Genes: HMPREF9278_RS02605
   MetaNetX MNXR738

5. Beta-Aminopropion Aldehyde:NAD+ Oxidoreductase (BAMPPALDOX)
   beta-Aminopropion aldehyde + H2O + NAD+ → beta-alanine + 2 H+ + NADH  (cytoplasm)
   Genes: HMPREF9278_RS07190 or HMPREF9278_RS02570
   MetaNetX MNXR95891

Genes: HMPREF9278_RS02570, HMPREF9278_RS07190, HMPREF9278_RS02605, HMPREF9278_RS03180